# Cardiolipin Biosynthesis CL(a-15:0/17:0/19:0/19:0) (SMP0224463)

Organism: Homo sapiens
Category: Metabolite Pathway / Metabolic

## Reactions among these elements
1. Dihydroxyacetone phosphate + NADH => Glycerol 3-phosphate + NAD; enzyme: Glycerol-3-phosphate dehydrogenase [NAD(+)], cytoplasmic (GPD1)

## Proteins
Glycerol-3-phosphate dehydrogenase [NAD(+)], cytoplasmic (GPD1, P21695); 1-Acyl-sn-glycerol-3-phosphate acyltransferase epsilon (AGPAT5, Q9NUQ2); Phosphatidate cytidylyltransferase 2 (CDS2, O95674); CDP-diacylglycerol--glycerol-3-phosphate 3-phosphatidyltransferase, mitochondrial (PGS1, Q32NB8); Phosphatidylglycerophosphatase and protein-tyrosine phosphatase 1 (PTPMT1, Q8WUK0); Cardiolipin synthase (CRLS1, Q9UJA2); Glycerol-3-phosphate acyltransferase

## Genes in the diagram
GPAM

## Metabolites
Anteisopentadecanoyl-CoA; CDP-DG(19:0/19:0); Coenzyme A; Cytidine monophosphate; Cytidine triphosphate; Dihydroxyacetone phosphate; Glycerol 3-phosphate; Heptadecanoyl-CoA; Hydrogen Ion; NAD; NADH; PG(16:0/16:0); Phosphate; Pyrophosphate; Water

## Summary
Cardiolipin (CL) is an important component of the inner mitochondrial membrane where it constitutes about 20% of the total lipid composition. It is essential for the optimal function of numerous enzymes that are involved in mitochondrial energy metabolism (Wikipedia). Cardiolipin biosynthesis occurs mainly in the mitochondria, but there also exists an alternative synthesis route for CDP-diacylglycerol that takes place in the endoplasmic reticulum. This second route may supplement this pathway. All membrane-localized enzymes are coloured dark green in the image. First, dihydroxyacetone phosphate (or glycerone phosphate) from glycolysis is used by the cytosolic enzyme glycerol-3-phosphate dehydrogenase [NAD(+)] to synthesize sn-glycerol 3-phosphate. Second, the mitochondrial outer membrane enzyme glycerol-3-phosphate acyltransferase esterifies an acyl-group to the sn-1 position of sn-glycerol 3-phosphate to form 1-acyl-sn-glycerol 3-phosphate (lysophosphatidic acid or LPA). Third, the enzyme 1-acyl-sn-glycerol-3-phosphate acyltransferase converts LPA into phosphatidic acid (PA or 1,2-diacyl-sn-glycerol 3-phosphate) by esterifying an acyl-group to the sn-2 position of the glycerol backbone. PA is then transferred to the inner mitochondrial membrane to continue cardiolipin synthesis. Fourth, magnesium-dependent phosphatidate cytidylyltransferase catalyzes the conversion of PA into CDP-diacylglycerol. Fifth, CDP-diacylglycerol--glycerol-3-phosphate 3-phosphatidyltransferase synthesizes phosphatidylglycerophosphate (PGP). Sixth, phosphatidylglycerophosphatase and protein-tyrosine phosphatase dephosphorylates PGP to form phosphatidylglycerol (PG). Last, cardiolipin synthase catalyzes the synthesis of cardiolipin by transferring a phosphatidyl group from a second CDP-diacylglycerol to PG. It requires a divalent metal cation cofactor.

## References
PMID 16678169, PMID 21173190, PMID 22409430, PMID 16460752, PMID 24549054, PMID 7772607, PMID 14702039, PMID 17974005